SRR9222068.asm1 (Gibbons-Lab/2021_microbiome_course_data): Methylglyoxal Metabolism
Organism: an organism or community that the file does not name
5 reactions and 10 genes.
The model file names no subsystems; reactions are grouped by the subsystem or pathway that their identifiers have in BiGG, VMH, KEGG or MetaCyc, so a group may be only a fragment of its pathway.

- Aminoacetone + H2O + O2 => Hydrogen peroxide + Methylglyoxal + Ammonium in the cytosol. Aminoacetone:oxygen oxidoreductase(deaminating)(flavin-containing) (EC 1.4.3.21, 1.4.3.4, 1.4.3.6), no gene assigned. Rhea 28186, 28187; KEGG R02529; MetaNetX MNXR95149.
- H+ + Methylglyoxal + Nicotinamide adenine dinucleotide phosphate - reduced => Acetol cytosol + Nicotinamide adenine dinucleotide phosphate in the cytosol. Aldose reductase (methylglyoxal) (EC 1.1.1.-), encoded by k79_111_10 or k79_146_10 or k79_152_81 or k79_183_3 or k79_195_17 or k79_19_17 or k79_19_20. Rhea 27986, 27987; KEGG R02528; MetaNetX MNXR95788.
- H+ + Methylglyoxal + Nicotinamide adenine dinucleotide - reduced => D-Lactaldehyde + Nicotinamide adenine dinucleotide in the cytosol. D-Lactaldehyde:NAD+ 1-oxidoreductase (EC 1.1.1.78, 1.1.1.79), encoded by k79_111_10 or k79_6_9. Rhea 24528, 24529; KEGG R02527; MetaNetX MNXR101008.
- H+ + D-Lactaldehyde + Nicotinamide adenine dinucleotide - reduced <=> (R)-Propane-1,2-diol + Nicotinamide adenine dinucleotide in the cytosol. Lacaldehyde reductase (R-propane-1,2-diol forming) (EC 1.1.1.77), encoded by k79_106_55 or k79_111_10. Rhea 23872, 23873; KEGG R03080; MetaNetX MNXR95713.
- Dihydroxyacetone phosphate => Methylglyoxal + Phosphate in the cytosol. Methylglyoxal synthase (EC 4.2.3.3), encoded by k79_177_68 (can also be spontaneous). Rhea 17937, 17938; KEGG R01016; MetaNetX MNXR101551.